One subsystem of AGORA2 Enterococcus faecalis Ned10, a genome-scale metabolic model of Enterococcus faecalis Ned10, version 2.01: 4 reactions and 4 genes.

1. Acetoacetyl Coenzyme A:Acetate Coa-Transferase, EC 6.2.1.16
   Acetoacetate + ATP + CoA => Acetoacetyl-CoA + AMP + Diphosphate  (cytosol)
   Genes: UM7_RS06405 and unknown gene
   Rhea 16120; KEGG R01357; MetaNetX MNXR95136

2. 2-Oxobutanoate formate lyase, EC 2.3.1.54
   2-Oxobutanoate + CoA => Formate + Propanoyl-CoA  (cytosol)
   Genes: UM7_RS11655
   MetaNetX MNXR3938

3. Phosphate acetyltransferase, EC 2.3.1.8
   phosphate + Propanoyl-CoA => CoA + Propanoyl phosphate  (cytosol)
   Genes: UM7_RS08525
   MetaNetX MNXR4501

4. Propionate kinase, EC 2.7.2.1
   ADP + Propanoyl phosphate <=> ATP + Propionate  (cytosol)
   Genes: UM7_RS13315
   MetaNetX MNXR4375

Genes: UM7_RS06405, UM7_RS11655, UM7_RS13315, UM7_RS08525

Subsystem: Propanoate metabolism